One subsystem of 283166.5 (emmamglass/PATHGENN), a genome-scale metabolic model of Bartonella henselae str. Houston-1: 4 reactions and 2 genes.
The model file names no subsystems; reactions are grouped by the subsystem or pathway that their identifiers have in BiGG, VMH, KEGG or MetaCyc, so a group may be only a fragment of its pathway.
Identifiers like bhe:BH12430 are KEGG genes, often of other species, which seem to stand in for this genome's matching genes.

1. 4-Glutathionyl Cyclophosphamide Hydrolase, EC 2.5.1.18
   Aldophosphamide + GSH ⇌ 4-Glutathionyl cyclophosphamide + H2O  (cytosol)
   Genes: bhe:BH12430

2. 2-phenyl-1,3-propanediol monocarbamate:NAD+ oxidoreductase, EC 1.1.1.1
   2-Phenyl-1,3-propanediol monocarbamate + NAD ⇌ 3-Carbamoyl-2-phenylpropionaldehyde + NADH + H+  (cytosol)
   Genes: bals:HWV54_06770

3. 4-hydroxy-5-phenyltetrahydro-1,3-oxazin-2-one:NAD+ oxidoreductase, EC 1.1.1.1
   4-Hydroxy-5-phenyltetrahydro-1,3-oxazin-2-one + NAD → 5-Phenyl-1,3-oxazinane-2,4-dione + NADH + H+  (cytosol)
   Genes: bals:HWV54_06770

4. alcophosphamide:NAD+ oxidoreductase, EC 1.1.1.1
   NADH + H+ + Aldophosphamide ⇌ Alcophosphamide + NAD  (cytosol)
   Genes: bals:HWV54_06770

Genes: bhe:BH12430, bals:HWV54_06770

Subsystem: Drug metabolism - cytochrome P450